AGORA2 Enterococcus faecalis B3031: Nucleotide interconversion
Organism: Enterococcus faecalis B3031
71 reactions and 37 genes.

1. 2,3-Cyclic UMP 3-nucleotidohydrolase, EC 3.1.4.16
   2,3-cyclic UMP(1-) + H2O => 3-UMP(2-) + H+  (cytosol)
   Genes: SA7_RS17530 or SA7_RS04465

2. 2,3-Cyclic CMP 3-nucleotidohydrolase, EC 3.1.4.16
   2,3-Cyclic CMP + H2O => 3-cmp + H+  (cytosol)
   Genes: SA7_RS17530 or SA7_RS04465

3. 2,3-Cyclic AMP 3-nucleotidohydrolase, EC 3.1.4.16
   2,3-Cyclic AMP + H2O => 3-AMP(2-) + H+  (cytosol)
   Genes: SA7_RS17530 or SA7_RS04465

4. 2,3-Cyclic GMP 3-nucleotidohydrolase, EC 3.1.4.16
   2,3-Cyclic GMP + H2O => 3-GMP + H+  (cytosol)
   Genes: SA7_RS04465 or SA7_RS17530

5. Adenylate Kinase, EC 2.7.4.3
   AMP + ATP <=> 2 ADP  (cytosol)
   Genes: 1157361.3.219_17.peg

6. adenylate kinase (Inorganic triphosphate), EC 2.7.4.3
   AMP + triphosphate(5-) <=> ADP + Diphosphate  (cytosol)
   Genes: SA7_RS05030

7. Adentylate Kinase (GTP), EC 2.7.4.10, 2.7.4.4
   AMP + GTP <=> ADP + GDP  (cytosol)
   Genes: 1157361.3.219_17.peg

8. Adenylate Cyclase, EC 4.6.1.1
   ATP => 3,5-cyclic AMP(1-) + Diphosphate  (cytosol)
   Genes: SA7_RS16450 or SA7_RS16450

9. ADPribose Diphosphatase, EC 3.6.1.13
   ADPribose + H2O => AMP + 2 H+ + alpha-D-Ribose 5-phosphate  (cytosol)
   Genes: SA7_RS16565

10. 3, 5-Bisphosphate Nucleotidase, EC 3.1.3.7, 3.1.3.97
   H2O + adenosine 3,5-bismonophosphate(4-) => AMP + phosphate  (cytosol)

11. ATPcytidine 5-Phosphotransferase, EC 2.7.1.213, 2.7.1.48
   ATP + Cytidine => ADP + CMP + H+  (cytosol)
   Genes: SA7_RS07975

12. cytidine kinase (GTP), EC 2.7.1.213, 2.7.1.48
   Cytidine + GTP => CMP + GDP + H+  (cytosol)
   Genes: SA7_RS07975

13. Cytidylate Kinase (CMP), EC 2.7.4.14, 2.7.4.25
   ATP + CMP <=> ADP + CDP  (cytosol)
   Genes: SA7_RS11525

14. adenylate kinase (CTP)
   AMP + CTP <=> ADP + CDP  (cytosol)
   Genes: 1157361.3.219_17.peg

15. Nucleoside-Diphosphate Kinase (ATP:CDP), EC 2.7.4.6
   ATP + CDP <=> ADP + CTP  (cytosol)
   Genes: SA7_RS08985

16. ribonucleoside-triphosphate reductase (CTP), EC 1.17.4.2
   CTP + Reduced thioredoxin => dCTP + H2O + Oxidized thioredoxin  (cytosol)
   Genes: SA7_RS16815

17. adenylate kinase (dCTP)
   AMP + dCTP <=> ADP + dCDP  (cytosol)
   Genes: 1157361.3.219_17.peg

18. Cytidylate Kinase (dCMP), EC 2.7.4.13, 2.7.4.14, 2.7.4.25
   ATP + dCMP <=> ADP + dCDP  (cytosol)
   Genes: SA7_RS11525

19. Nucleoside-Diphosphate Kinase (ATP:dCDP), EC 2.7.4.6
   ATP + dCDP <=> ADP + dCTP  (cytosol)
   Genes: SA7_RS08985

20. Ribonucleoside-Diphosphate Reductase (CDP), EC 1.17.4.1
   CDP + Reduced thioredoxin => dCDP + H2O + Oxidized thioredoxin  (cytosol)
   Genes: SA7_RS06270 and (SA7_RS11260 or SA7_RS06280) and SA7_RS06275

21. Deoxyuridine Kinase (ATP:Deoxyuridine), EC 2.7.1.145, 2.7.1.21
   ATP + Deoxyuridine => ADP + dUMP + H+  (cytosol)
   Genes: SA7_RS15910

22. Thymidylate Synthase, EC 2.1.1.45
   dUMP + 5,10-Methylenetetrahydrofolate => 7,8-Dihydrofolate + dTMP  (cytosol)
   Genes: 1157361.3.1517_20.peg or 1157361.3.3201_20.peg

23. DTMP Kinase, EC 2.7.4.12, 2.7.4.13, 2.7.4.9
   ATP + dTMP => ADP + dTDP  (cytosol)
   Genes: SA7_RS16865

24. adenylate kinase (dTTP)
   AMP + dTTP <=> ADP + dTDP  (cytosol)
   Genes: 1157361.3.219_17.peg

25. Nucleoside-Diphosphate Kinase (ATP:dTDP), EC 2.7.4.6
   ATP + dTDP <=> ADP + dTTP  (cytosol)
   Genes: SA7_RS08985

26. Deoxyuridine Phosphorylase, EC 2.4.2.1, 2.4.2.2, 2.4.2.3, 2.4.2.4
   Deoxyuridine + phosphate <=> 2-Deoxy-D-ribose 1-phosphate + uracil  (cytosol)
   Genes: (SA7_RS04840 or SA7_RS04845) or SA7_RS04790

27. Inosine hydrolase, EC 3.2.2.8
   H2O + Inosine => Hypoxanthine + D-ribose  (cytosol)
   Genes: SA7_RS13285

28. hypoxanthine dehydrogenase, EC 1.17.1.4
   H2O + Hypoxanthine + NAD+ => H+ + NADH + Xanthine  (cytosol)
   Genes: SA7_RS15980 or SA7_RS15980

29. Purine-Nucleoside Phosphorylase (Xanthosine), EC 2.4.2.-, 2.4.2.1
   phosphate + xanthosine <=> alpha-D-Ribose 1-phosphate + Xanthine  (cytosol)
   Genes: SA7_RS04845 or SA7_RS04840

30. Purine-Nucleoside Phosphorylase (Adenosine), EC 2.4.2.1
   Adenosine + phosphate <=> Adenine + alpha-D-Ribose 1-phosphate  (cytosol)
   Genes: SA7_RS04840 or SA7_RS04845

31. adenine deaminase, EC 3.5.4.2
   Adenine + H2O + H+ => Hypoxanthine + Ammonium  (cytosol)
   Genes: SA7_RS09950

32. Nucleoside-Diphosphate Kinase (ATP:GDP), EC 2.7.4.6
   ATP + GDP <=> ADP + GTP  (cytosol)
   Genes: SA7_RS08985

33. Nucleoside-Diphosphate Kinase (ATP:UDP), EC 2.7.4.6
   ATP + UDP <=> ADP + UTP  (cytosol)
   Genes: 1157361.3.999_16.peg

34. CTP Synthase (NH3), EC 6.3.4.2
   ATP + Ammonium + UTP => ADP + CTP + 2 H+ + phosphate  (cytosol)
   Genes: SA7_RS09585

35. UTPcytidine 5-phosphotransferase, EC 2.7.1.48
   Cytidine + UTP => CMP + H+ + UDP  (cytosol)
   Genes: SA7_RS07975

36. ribonucleoside-triphosphate reductase (UTP), EC 1.17.4.2
   Reduced thioredoxin + UTP => dUTP + H2O + Oxidized thioredoxin  (cytosol)
   Genes: SA7_RS16815

37. adenylate kinase (dUTP)
   AMP + dUTP <=> ADP + dUDP  (cytosol)
   Genes: 1157361.3.219_17.peg

38. Nucleoside-Diphosphate Kinase (ATP:dUDP), EC 2.7.4.6
   ATP + dUDP <=> ADP + dUTP  (cytosol)
   Genes: SA7_RS08985

39. Uridine triphosphate:AMP phosphotransferase, EC 2.7.4.10
   AMP + UTP <=> ADP + UDP  (cytosol)
   Genes: 1157361.3.219_17.peg

40. 5-Nucleotidase (AMP), EC 3.1.3.5
   AMP + H2O => Adenosine + phosphate  (cytosol)
   Genes: SA7_RS04465

41. Ribonucleoside-Diphosphate Reductase (ADP), EC 1.17.4.1
   ADP + Reduced thioredoxin => dADP + H2O + Oxidized thioredoxin  (cytosol)
   Genes: SA7_RS06270 and SA7_RS06275 and (SA7_RS06280 or SA7_RS11260)

42. adenylate kinase (dATP)
   AMP + dATP <=> ADP + dADP  (cytosol)
   Genes: 1157361.3.219_17.peg

43. guanylate kinase (GMPdATP), EC 2.7.4.8
   dATP + GMP <=> dADP + GDP  (cytosol)
   Genes: SA7_RS18945 or SA7_RS16100

44. Nucleoside-Diphosphate Kinase (ATP:dADP), EC 2.7.4.6
   ATP + dADP <=> ADP + dATP  (cytosol)
   Genes: SA7_RS08985

45. ATP:AMP Phosphotransferase Ec:2.7.4.11
   ATP + dAMP(2-) <=> ADP + dADP  (cytosol)
   Genes: SA7_RS05030

46. Ribonucleoside-Diphosphate Reductase (GDP), EC 1.17.4.1
   GDP + Reduced thioredoxin => dGDP + H2O + Oxidized thioredoxin  (cytosol)
   Genes: (SA7_RS06280 or SA7_RS11260) and SA7_RS06275 and SA7_RS06270

47. adenylate kinase (dGTP)
   AMP + dGTP <=> ADP + dGDP  (cytosol)
   Genes: 1157361.3.219_17.peg

48. Deoxyguanylate Kinase (dGMP:ATP), EC 2.7.4.12, 2.7.4.13, 2.7.4.8
   ATP + dGMP <=> ADP + dGDP  (cytosol)
   Genes: SA7_RS16100 or SA7_RS18945

49. Nucleoside-Diphosphate Kinase (ATP:dGDP), EC 2.7.4.6
   ATP + dGDP <=> ADP + dGTP  (cytosol)
   Genes: SA7_RS08985

50. Ribonucleoside-Diphosphate Reductase (UDP), EC 1.17.4.1
   Reduced thioredoxin + UDP => dUDP + H2O + Oxidized thioredoxin  (cytosol)
   Genes: SA7_RS06275 and (SA7_RS06280 or SA7_RS11260) and SA7_RS06270

51. ribonucleoside-triphosphate reductase (ATP), EC 1.17.4.2
   ATP + Reduced thioredoxin => dATP + H2O + Oxidized thioredoxin  (cytosol)
   Genes: SA7_RS16815

52. ribonucleoside-triphosphate reductase (GTP), EC 1.17.4.2
   GTP + Reduced thioredoxin => dGTP + H2O + Oxidized thioredoxin  (cytosol)
   Genes: SA7_RS16815

53. Sulfate Adenylyltransferase, EC 2.7.7.4
   ATP + H+ + sulfate => 5-adenylyl sulfate(2-) + Diphosphate  (cytosol)
   Genes: 1157361.3.1279_11.peg

54. Thymidine Kinase (ATP:Thymidine), EC 2.7.1.145, 2.7.1.21
   ATP + Thymidine => ADP + dTMP + H+  (cytosol)
   Genes: SA7_RS15910

55. uridylate kinase (UMP), EC 2.7.4.22
   ATP + UMP => ADP + UDP  (cytosol)
   Genes: 1157361.3.2236_15.peg

56. Adenylosuccinate Synthase, EC 6.3.4.4
   L-aspartate + GTP + IMP => N6-(1,2-Dicarboxyethyl)-AMP + GDP + 2 H+ + phosphate  (cytosol)
   Genes: 1157361.3.58.peg

57. ITPcytidine 5-phosphotransferase, EC 2.7.4.14
   Cytidine + ITP(3-) => CMP + H+ + IDP(3-)  (cytosol)
   Genes: SA7_RS11525

58. Nucleoside-Diphosphate Kinase (ATP:IDP), EC 2.7.4.6
   ATP + IDP(3-) <=> ADP + ITP(3-)  (cytosol)
   Genes: SA7_RS08985

59. Deoxyadenosine Deaminase, EC 3.5.4.4
   2-deoxyadenosine + H2O + H+ => Deoxyinosine + Ammonium  (cytosol)
   Genes: SA7_RS04780

60. Deoxyadenosine Kinase, EC 2.7.1.145, 2.7.1.74, 2.7.1.76
   ATP + 2-deoxyadenosine => ADP + dAMP(2-) + H+  (cytosol)
   Genes: SA7_RS07585 and SA7_RS07585

61. 5-Nucleotidase (dAMP), EC 3.1.3.5, 3.1.3.89
   dAMP(2-) + H2O => 2-deoxyadenosine + phosphate  (cytosol)
   Genes: SA7_RS04465

62. Guanylate Kinase (GMP:ATP), EC 2.7.4.8
   ATP + GMP <=> ADP + GDP  (cytosol)
   Genes: SA7_RS16100 or SA7_RS18945

63. GMP Reductase, EC 1.7.1.7
   GMP + 2 H+ + NADPH => IMP + NADP+ + Ammonium  (cytosol)
   Genes: 1157361.3.2265.peg

64. IMP Dehydrogenase, EC 1.1.1.205
   H2O + IMP + NAD+ => H+ + NADH + Xanthosine 5-phosphate  (cytosol)
   Genes: 1157361.3.163_19.peg or 1157361.3.1859_19.peg

65. GMP Synthase, EC 6.3.5.2
   ATP + L-glutamine + H2O + Xanthosine 5-phosphate => AMP + L-glutamate + GMP + 2 H+ + Diphosphate  (cytosol)
   Genes: 1157361.3.4_17.peg

66. 5-Nucleotidase (GMP), EC 3.1.3.5
   GMP + H2O => Guanosine + phosphate  (cytosol)
   Genes: SA7_RS04465

67. Guanosine ribohydrolase, EC 3.2.2.1
   Guanosine + H2O => Guanine + D-ribose  (cytosol)
   Genes: SA7_RS13285

68. 5-Nucleotidase (XMP), EC 3.1.3.5
   H2O + Xanthosine 5-phosphate => phosphate + xanthosine  (cytosol)
   Genes: SA7_RS04465

69. Xanthosine hydrolase, EC 3.2.2.8
   H2O + xanthosine => D-ribose + Xanthine  (cytosol)
   Genes: SA7_RS13285

70. 5-Nucleotidase (dGMP), EC 3.1.3.5, 3.1.3.89
   dGMP + H2O => Deoxyguanosine + phosphate  (cytosol)
   Genes: SA7_RS04465

71. ATP:Deoxyguanosine 5-Phosphotransferase, EC 2.7.1.113
   ATP + Deoxyguanosine => ADP + dGMP + H+  (cytosol)
   Genes: SA7_RS07585 and SA7_RS07585